Path2Models BMID000000141290: Pyrimidine metabolism
Organism: Ralstonia pickettii (strain 12D)
69 reactions and 79 genes.
The model assigns no subsystems; reactions are grouped by the KEGG pathway of their KEGG reaction, so a group may be only a fragment of its pathway. Arrows are two-way because the pipeline did not curate directions.

1. ATP:UMP phosphotransferase (MNXR56029_i), EC 2.7.4.14, 2.7.4.22, 2.7.4.25, 2.7.4.4
   UDP + ADP <=> ATP + UMP(2-)  (intracellular)
   Genes: Rpic12D_1344 or Rpic12D_0849 or MetaCyc_GH9Y_1366_MONOMER or MetaCyc_GH9Y_856_MONOMER

2. UMP:diphosphate phospho-alpha-D-ribosyltransferase (MNXR56037_i), EC 2.4.2.9
   uracil + 5-phosphoribosyl diphosphate <=> diphosphate(3-) + UMP(2-)  (intracellular)
   Genes: Rpic12D_0569 or Rpic12D_1986 or MetaCyc_GH9Y_572_MONOMER or MetaCyc_GH9Y_2023_MONOMER

3. Orotidine-5'-phosphate:diphosphate phospho-alpha-D-ribosyl-transferase (MNXR55810_i), EC 2.4.2.10
   orotate + 5-phosphoribosyl diphosphate <=> diphosphate(3-) + orotidine 5'-phosphate(3-)  (intracellular)
   Genes: Rpic12D_0035 or MetaCyc_GH9Y_35_MONOMER

4. orotidine-5'-phosphate carboxy-lyase (UMP-forming) (MNXR3967_i), EC 4.1.1.23
   H(+) + orotidine 5'-phosphate(3-) <=> CO(2) + UMP(2-)  (intracellular)
   Genes: Rpic12D_2608 or MetaCyc_GH9Y_2649_MONOMER

5. N-Carbamoyl-beta-alanine amidohydrolase (MNXR5290_i), EC 3.5.1.6
   2 H(+) + H2O + N-carbamoyl-beta-alaninate <=> CO(2) + beta-alanine zwitterion + NH4(+)  (intracellular)

6. CTP aminohydrolase (MNXR1476_i), EC 3.5.4.13
   H(+) + H2O + CTP(3-) <=> UTP (3-) + NH4(+)  (intracellular)
   Genes: Rpic12D_2175

7. UTP:ammonia ligase (ADP-forming) (MNXR1317_i), EC 6.3.4.2
   2 H(+) + CTP(3-) + ADP + phosphate <=> UTP (3-) + NH4(+) + ATP  (intracellular)
   Genes: Rpic12D_1065

8. dCTP aminohydrolase (MNXR1475_i), EC 3.5.4.13, 3.5.4.14
   H(+) + H2O + dCTP(3-) <=> NH4(+) + dUTP(3-)  (intracellular)
   Genes: Rpic12D_2175 or MetaCyc_GH9Y_2214_MONOMER

9. 2'-Deoxyuridine 5'-triphosphate:oxydized-thioredoxin 2'-oxidoreductase (MNXR4651_i), EC 1.17.4.2
   thioredoxin disulfide + H2O + dUTP(3-) <=> UTP (3-) + thioredoxin  (intracellular)
   Genes: Rpic12D_1782 or Rpic12D_3580

10. 2'-Deoxyuridine 5'-diphosphate:oxidized-thioredoxin 2'-oxidoreductase (MNXR55892_i), EC 1.17.4.1
   thioredoxin + UDP <=> thioredoxin disulfide + H2O + dUDP  (intracellular)
   Genes: Rpic12D_2636 or Rpic12D_2637 or Rpic12D_4536 or MetaCyc_GH9Y_2677_MONOMER or MetaCyc_GH9Y_2678_MONOMER or MetaCyc_GH9Y_4742_MONOMER or MetaCyc_GH9Y_4743_MONOMER

11. ATP:dUDP phosphotransferase (MNXR55763_i), EC 2.7.4.6
   H(+) + ATP + dUDP <=> dUTP(3-) + ADP  (intracellular)
   Genes: Rpic12D_1147 or MetaCyc_GH9Y_1167_MONOMER

12. dUTP nucleotidohydrolase (MNXR1816_i), EC 3.6.1.19, 3.6.1.23
   H2O + dUTP(3-) <=> H(+) + diphosphate(3-) + dUMP  (intracellular)
   Genes: Rpic12D_2342 or Rpic12D_1961 or MetaCyc_GH9Y_2383_MONOMER

13. ATP:dUMP phosphotransferase (MNXR56041_i), EC 2.7.4.14, 2.7.4.22, 2.7.4.25, 2.7.4.4, 2.7.4.9, 2.7.4.-
   dUDP + ADP <=> dUMP + ATP  (intracellular)
   Genes: Rpic12D_1466

14. 5,10-Methylenetetrahydrofolate:dUMP C-methyltransferase (MNXR5095_i), EC 2.1.1.45
   (6R)-5,10-methylenetetrahydrofolate + dUMP <=> dTMP + dihydrofolate(2-)  (intracellular)
   Genes: Rpic12D_0889 or MetaCyc_GH9Y_896_MONOMER

15. ATP:dTMP phosphotransferase (MNXR55303_i), EC 2.7.4.12, 2.7.4.9
   dTDP + ADP <=> dTMP + ATP  (intracellular)
   Genes: Rpic12D_1466 or MetaCyc_GH9Y_1488_MONOMER

16. Thymidylate 5'-phosphohydrolase (MNXR3878_i), EC 3.1.3.35, 3.1.3.5
   H2O + dTMP <=> thymidine + phosphate  (intracellular)
   Genes: Rpic12D_1140

17. thymidine:phosphate deoxy-alpha-D-ribosyltransferase (MNXR5093_i), EC 2.4.2.2, 2.4.2.4
   thymidine + phosphate <=> thymine + 2-deoxy-alpha-D-ribose 1-phosphate(2-)  (intracellular)
   Genes: Rpic12D_4510 or Rpic12D_5323 or MetaCyc_GH9Y_5392_MONOMER or MetaCyc_GH9Y_4573_MONOMER

18. deoxyuridine:orthophosphate 2-deoxy-D-ribosyltransferase (MNXR1813_i), EC 2.4.2.1, 2.4.2.2, 2.4.2.23, 2.4.2.4
   2'-deoxyuridine + phosphate <=> uracil + 2-deoxy-alpha-D-ribose 1-phosphate(2-)  (intracellular)
   Genes: Rpic12D_4510 or Rpic12D_5323

19. uracil,FMNH2:oxygen oxidoreductase (uracil hydroxylating, ring-opening) (MNXR61268_i), EC 1.14.99.46
   H(+) + (Z)-3-ureidoacrylate peracid + flavin mononucleotide <=> uracil + FMNH2 + dioxygen  (intracellular)

20. 5,6-Dihydrouracil:NADP+ oxidoreductase (MNXR1810_i), EC 1.3.1.1, 1.3.1.2
   H(+) + uracil + NADPH <=> NADP(+) + 5,6-dihydrouracil  (intracellular)

21. 5,6-Dihydrouracil amidohydrolase (MNXR1580_i), EC 3.5.2.2
   H2O + 5,6-dihydrouracil <=> H(+) + N-carbamoyl-beta-alaninate  (intracellular)
   Genes: Rpic12D_4135 or MetaCyc_GH9Y_4198_MONOMER

22. NADPH:oxidized-thioredoxin oxidoreductase (MNXR5117_i), EC 1.6.4.5, 1.8.1.9
   H(+) + thioredoxin disulfide + NADPH <=> thioredoxin + NADP(+)  (intracellular)
   Genes: Rpic12D_1077 or Rpic12D_2153 or MetaCyc_GH9Y_2192_MONOMER

23. 3-hydroxypropionate:NADP+ oxidoreductase (MNXR8993_i), EC 1.1.1.-, 1.1.1.298
   H(+) + 3-oxopropanoate + NADPH <=> NADP(+) + 3-hydroxypropanoate  (intracellular)
   Genes: Rpic12D_0723 or Rpic12D_0935 or MetaCyc_GH9Y_726_MONOMER

24. 5,6-Dihydrothymine:NADP+ oxidoreductase (MNXR1811_i), EC 1.3.1.2
   H(+) + thymine + NADPH <=> NADP(+) + 5,6-dihydrothymine  (intracellular)

25. 5,6-Dihydrothymine amidohydrolase (MNXR55230_i), EC 3.5.2.2
   H2O + 5,6-dihydrothymine <=> H(+) + 3-ureido-isobutyrate  (intracellular)
   Genes: Rpic12D_4135 or MetaCyc_GH9Y_4198_MONOMER

26. 2'-Deoxyuridine 5'-triphosphate:oxydized-thioredoxin 2'-oxidoreductase (MNXR4649_i), EC 1.17.4.2
   thioredoxin + CTP(3-) <=> thioredoxin disulfide + H2O + dCTP(3-)  (intracellular)
   Genes: Rpic12D_1782 or Rpic12D_3580

27. ATP:dCDP phosphotransferase (MNXR55764_i), EC 2.7.4.6
   H(+) + ATP + dCDP <=> dCTP(3-) + ADP  (intracellular)
   Genes: Rpic12D_1147 or MetaCyc_GH9Y_1167_MONOMER

28. Deoxycytidine triphosphate:DNA deoxynucleotidyltransferase (DNA-directed) (MNXR14584_i), EC 2.7.7.7
   diphosphate(3-) + DNA <=> dCTP(3-) + DNA  (intracellular)
   Genes: Rpic12D_0002 or Rpic12D_0451 or Rpic12D_1127 or Rpic12D_1465 or Rpic12D_1751 or Rpic12D_2008 or Rpic12D_2042 or Rpic12D_2218 or Rpic12D_2571 or Rpic12D_4798

29. deoxythymidine triphosphate:DNA deoxynucleotidyltransferase (DNA-directed) (MNXR14585_i), EC 2.7.7.7
   diphosphate(3-) + DNA <=> dTTP(3-) + DNA  (intracellular)
   Genes: Rpic12D_0002 or Rpic12D_0451 or Rpic12D_1127 or Rpic12D_1465 or Rpic12D_1751 or Rpic12D_2008 or Rpic12D_2042 or Rpic12D_2218 or Rpic12D_2571 or Rpic12D_4798

30. ATP:dTDP phosphotransferase (MNXR55761_i), EC 2.7.4.6
   H(+) + dTDP + ATP <=> dTTP(3-) + ADP  (intracellular)
   Genes: Rpic12D_1147 or MetaCyc_GH9Y_1167_MONOMER

31. 2'-Deoxycytidine diphosphate:oxidized-thioredoxin 2'-oxidoreductase (MNXR55890_i), EC 1.17.4.1
   thioredoxin + CDP <=> thioredoxin disulfide + H2O + dCDP  (intracellular)
   Genes: Rpic12D_2636 or Rpic12D_2637 or Rpic12D_4536

32. ATP:dCMP phosphotransferase (MNXR55188_i), EC 2.7.4.14, 2.7.4.25, 2.7.4.-
   dCDP + ADP <=> dCMP(2-) + ATP  (intracellular)
   Genes: Rpic12D_0849 or MetaCyc_GH9Y_856_MONOMER

33. 2'-Deoxycytidine 5'-monophosphate phosphohydrolase (MNXR3876_i), EC 3.1.3.-, 3.1.3.5
   H2O + dCMP(2-) <=> 2'-deoxycytidine + phosphate  (intracellular)
   Genes: Rpic12D_1140

34. dCDP nucleotidohydrolase (MNXR55753_i), EC 3.6.1.12, 3.6.1.15, 3.6.1.19, 3.6.1.6, 3.6.1.9
   H2O + dCDP <=> H(+) + dCMP(2-) + phosphate  (intracellular)
   Genes: Rpic12D_0849

35. dCMP aminohydrolase (MNXR1461_i), EC 3.5.4.12, 3.5.4.14
   H(+) + H2O + dCMP(2-) <=> NH4(+) + dUMP  (intracellular)
   Genes: MetaCyc_GH9Y_1418_MONOMER

36. R09983 (MNXR19160_i), EC 3.5.1.-
   H(+) + H2O + (Z)-3-aminoacrylate <=> NH4(+) + 3-oxopropanoate  (intracellular)

37. Cytosine aminohydrolase (MNXR1306_i), EC 3.5.4.1
   H(+) + H2O + cytosine <=> NH4(+) + uracil  (intracellular)

38. Cytidine aminohydrolase (MNXR1374_i), EC 3.5.4.5
   H(+) + H2O + cytidine <=> NH4(+) + uridine  (intracellular)

39. Uridine 5'-monophosphate phosphohydrolase (MNXR3875_i), EC 3.1.3.1, 3.1.3.2, 3.1.3.25, 3.1.3.31, 3.1.3.5, 3.1.4.16
   H2O + UMP(2-) <=> uridine + phosphate  (intracellular)
   Genes: Rpic12D_1140

40. GTP:uridine 5'-phosphotransferase (MNXR56043_i), EC 2.7.1.48
   H(+) + uridine + GTP <=> H(+) + GDP(2-) + UMP(2-)  (intracellular)

41. GTP:cytidine 5'-phosphotransferase (MNXR55181_i), EC 2.7.1.-, 2.7.1.48
   H(+) + cytidine + GTP <=> H(+) + GDP(2-) + CMP  (intracellular)

42. Uridine triphosphate pyrophosphohydrolase (MNXR3903_i), EC 3.1.3.31, 3.1.4.1, 3.6.1.19, 3.6.1.23, 3.6.1.8, 3.6.1.9
   H(+) + diphosphate(3-) + UMP(2-) <=> UTP (3-) + H2O  (intracellular)
   Genes: Rpic12D_1961

43. UTP:RNA uridylyltransferase (MNXR59158_i), EC 2.7.7.48, 2.7.7.52, 2.7.7.6
   diphosphate(3-) + A 3'-phosphopolynucleotide <=> UTP (3-) + A 3'-phosphopolynucleotide  (intracellular)
   Genes: Rpic12D_1955 or Rpic12D_2924 or Rpic12D_2966 or Rpic12D_2967

44. polyribonucleotide:phosphate uridylyltransferase (MNXR59153_i), EC 2.7.7.8
   UDP + A 3'-phosphopolynucleotide <=> A 3'-phosphopolynucleotide + phosphate  (intracellular)
   Genes: Rpic12D_1896

45. CTP:RNA cytidylyltransferase (DNA-directed) (MNXR59157_i), EC 2.7.7.48, 2.7.7.6
   A 3'-phosphopolynucleotide + CTP(3-) <=> diphosphate(3-) + A 3'-phosphopolynucleotide  (intracellular)
   Genes: Rpic12D_1955 or Rpic12D_2924 or Rpic12D_2966 or Rpic12D_2967

46. polyribonucleotide:phosphate cytidylyltransferase (MNXR59155_i), EC 2.7.7.8
   CDP + A 3'-phosphopolynucleotide <=> A 3'-phosphopolynucleotide + phosphate  (intracellular)
   Genes: Rpic12D_1896

47. ATP:UDP phosphotransferase (MNXR55759_i), EC 2.7.4.6
   H(+) + UDP + ATP <=> UTP (3-) + ADP  (intracellular)
   Genes: Rpic12D_1147

48. UTP:L-glutamine amido-ligase (ADP-forming) (MNXR32700_i), EC 6.3.4.2
   2 H(+) + CTP(3-) + ADP + L-glutamate + phosphate <=> UTP (3-) + H2O + ATP + L-glutamine zwitterion  (intracellular)
   Genes: Rpic12D_1065 or MetaCyc_GH9Y_1080_MONOMER

49. hydrogen-carbonate:L-glutamine amido-ligase (ADP-forming, carbamate-phosphorylating) (MNXR33037_i), EC 6.3.5.5
   H2O + 2 ATP + L-glutamine zwitterion + bicarbonate <=> 2 H(+) + carbamoyl phosphate(2-) + 2 ADP + L-glutamate + phosphate  (intracellular)
   Genes: Rpic12D_1726 or Rpic12D_1728 or MetaCyc_GH9Y_115_MONOMER or MetaCyc_GH9Y_123_MONOMER or MetaCyc_GH9Y_1757_MONOMER or MetaCyc_GH9Y_1759_MONOMER or MetaCyc_GH9Y_2056_MONOMER

50. carbamoyl-phosphate:L-aspartate carbamoyltransferase (MNXR856_i), EC 2.1.3.2
   H(+) + N-carbamoyl-L-aspartate(2-) + phosphate <=> carbamoyl phosphate(2-) + L-aspartate(1-)  (intracellular)
   Genes: Rpic12D_0570 or MetaCyc_GH9Y_573_MONOMER

51. UTP phosphohydrolase (MNXR55756_i), EC 3.1.3.31, 3.1.3.8, 3.6.1.15, 3.6.1.28, 3.6.1.3, 3.6.1.39, 3.6.1.5, 3.6.1.6, 3.6.1.9, 3.6.3.44, 3.6.4.1, 3.6.4.12, 3.6.4.13, 3.6.4.2, 3.6.4.8, 3.6.4.9
   H(+) + H(+) + UDP + phosphate <=> UTP (3-) + H2O  (intracellular)

52. UDP phosphohydrolase (MNXR55754_i), EC 3.1.3.31, 3.6.1.15, 3.6.1.22, 3.6.1.42, 3.6.1.5, 3.6.1.6, 3.6.1.9, 3.6.4.9
   UDP + H2O <=> H(+) + UMP(2-) + phosphate  (intracellular)

53. ATP:uridine 5'-phosphotransferase (MNXR5306_i), EC 2.7.1.48
   H(+) + ADP + UMP(2-) <=> uridine + ATP  (intracellular)

54. Uridine:phosphate alpha-D-ribosyltransferase (MNXR4548_i), EC 2.4.2.2, 2.4.2.3
   uridine + phosphate <=> uracil + alpha-D-ribose 1-phosphate(2-)  (intracellular)

55. ATP:thymidine 5'-phosphotransferase (MNXR5091_i), EC 2.7.1.21
   H(+) + dTMP + ADP <=> ATP + thymidine  (intracellular)

56. (S)-dihydroorotate:fumarate oxidoreductase (MNXR9364_i), EC 1.3.98.1
   orotate + succinate(2-) <=> (S)-dihydroorotate + fumarate(2-)  (intracellular)
   Genes: Rpic12D_1600 or MetaCyc_GH9Y_1625_MONOMER

57. (S)-dihydroorotate amidohydrolase (MNXR1576_i), EC 3.5.2.3
   H2O + (S)-dihydroorotate <=> H(+) + N-carbamoyl-L-aspartate(2-)  (intracellular)
   Genes: Rpic12D_0378 or Rpic12D_0571 or MetaCyc_GH9Y_574_MONOMER or MetaCyc_GH9Y_379_MONOMER

58. (S)-dihydroorotate:quinone oxidoreductase (MNXR59294_i), EC 1.3.5.2
   orotate + a quinol <=> a quinone + (S)-dihydroorotate  (intracellular)
   Genes: Rpic12D_1600

59. (S)-dihydroorotate:NAD+ oxidoreductase (MNXR5700_i), EC 1.3.1.14, 1.3.3.2, 1.3.99.11
   H(+) + NADH(2-) + orotate <=> (S)-dihydroorotate + NAD(+)  (intracellular)
   Genes: Rpic12D_1600

60. R09981 (MNXR19158_i)
   H2O + (Z)-3-ureidoacrylate + NAD(+) <=> NADH(2-) + (Z)-3-ureidoacrylate peracid  (intracellular)

61. (Z)-3-ureidoacrylate-peracid amidohydrolase (MNXR19130_i), EC 3.5.1.-, 3.5.1.110
   H2O + (Z)-3-ureidoacrylate peracid <=> H(+) + (Z)-3-aminoperacrylic acid + carbamate  (intracellular)

62. Cytidine-5'-monophosphate phosphohydrolase (MNXR3877_i), EC 3.1.3.1, 3.1.3.2, 3.1.3.5
   H2O + CMP <=> cytidine + phosphate  (intracellular)
   Genes: Rpic12D_1140

63. ATP:cytidine 5'-phosphotransferase (MNXR1376_i), EC 2.7.1.-, 2.7.1.48, 2.7.1.76
   H(+) + CMP + ADP <=> ATP + cytidine  (intracellular)

64. 2',3'-Cyclic UMP 3'-nucleotidohydrolase (MNXR34_i), EC 3.1.4.16
   H2O + 2',3'-cyclic UMP <=> H(+) + 3'-UMP  (intracellular)
   Genes: Rpic12D_3236

65. 2',3'-Cyclic CMP 3'-nucleotidohydrolase (MNXR35_i), EC 3.1.4.16
   H2O + 2',3'-cyclic CMP <=> H(+) + 3'-CMP  (intracellular)
   Genes: Rpic12D_3236

66. ATP:CDP phosphotransferase (MNXR55760_i), EC 2.7.4.3, 2.7.4.6
   H(+) + CDP + ATP <=> CTP(3-) + ADP  (intracellular)
   Genes: Rpic12D_1147 or MetaCyc_GH9Y_1167_MONOMER

67. CTP phosphohydrolase (MNXR55788_i), EC 3.1.3.2, 3.1.3.8, 3.1.4.16, 3.1.4.37, 3.6.1.15, 3.6.1.28, 3.6.1.3, 3.6.1.5, 3.6.1.6, 3.6.1.9, 3.6.3.44, 3.6.4.1, 3.6.4.12, 3.6.4.13, 3.6.4.2, 3.6.4.8, 3.6.4.9
   H2O + CTP(3-) <=> H(+) + CDP + phosphate  (intracellular)

68. ATP:CMP phosphotransferase (MNXR55182_i), EC 2.7.4.14, 2.7.4.25, 2.7.4.3
   CDP + ADP <=> ATP + CMP  (intracellular)
   Genes: Rpic12D_0849 or MetaCyc_GH9Y_856_MONOMER

69. CDP phosphohydrolase (MNXR59079_i), EC 3.1.3.2, 3.1.3.31, 3.1.4.16, 3.1.4.37, 3.6.1.15, 3.6.1.5, 3.6.1.6, 3.6.1.9, 3.6.4.9
   H2O + CDP <=> H(+) + CMP + phosphate  (intracellular)